# Aminobenzoate degradation - Colwellia sp. PAMC 20917
KEGG pathway coz00627
Organism: Colwellia sp. PAMC 20917 (Prokaryotes > Bacteria > other Gammaproteobacteria > Colwellia)
Derived from the reference map by orthology, which does not show that the pathway is active here.
Class: Metabolism > Xenobiotics biodegradation and metabolism

[Reactions]
* Benzoyl phosphate => Benzoate. Benzoyl phosphate + H2O <=> Benzoate + Orthophosphate (R01421, EC 3.6.1.7). Catalysed by acylphosphatase: A3Q34_18770.
* Phenol => 4-Hydroxybenzoate. 4-Hydroxybenzoate <=> Phenol + CO2 (R01238, EC 4.1.1.61). Catalysed by flavin prenyltransferase: A3Q34_12795.
* Benzamide => Benzoate. Benzamide + H2O <=> Benzoate + Ammonia (R05590, EC 3.5.1.4). Catalysed by amidase: A3Q34_05220.
